Organism: Homo sapiens
Category: Metabolic

Summary
A triglyceride (TG, triacylglycerol, TAG, or triacylglyceride) is an ester derived from glycerol and three fatty acids. Triglycerides are the main constituents of body fat in humans and other animals, as well as vegetable fat. They are also present in the blood to enable the bidirectional transference of adipose fat and blood glucose from the liver, and are a major component of human skin oils. (Wikipedia) De novo biosynthesis of triglycerides is also known as the phosphatidic acid pathway, and it is mainly associated with the liver and adipose tissue. All membrane-localized enzymes are coloured dark green in the image. First, dihydroxyacetone phosphate (or glycerone phosphate) from glycolysis is used by the cytosolic enzyme glycerol-3-phosphate dehydrogenase [NAD(+)] to synthesize sn-glycerol 3-phosphate. Second, the mitochondrial outer membrane enzyme glycerol-3-phosphate acyltransferase esterifies an acyl-group to the sn-1 position of sn-glycerol 3-phosphate to form 1-acyl-sn-glycerol 3-phosphate (lysophosphatidic acid or LPA). The next three steps are localized to the endoplasmic reticulum membrane. The enzyme 1-acyl-sn-glycerol-3-phosphate acyltransferase converts LPA into phosphatidic acid (1,2-diacyl-sn-glycerol 3-phosphate) by esterifying an acyl-group to the sn-2 position of the glycerol backbone. Next, magnesium-dependent phosphatidate phosphatase catalyzes the conversion of phosphatidic acid into diacylglycerol. Last, the enzyme diacylglycerol O-acyltransferase synthesizes triacylglycerol from diacylglycerol and a fatty acyl-CoA.

Reactions and transport
1. NADH + Dihydroxyacetone phosphate + Hydrogen Ion => NAD + Glycerol 3-phosphate; enzyme: Glycerol-3-phosphate dehydrogenase [NAD(+)], cytoplasmic (GPD1)
2. Eicosanoyl-CoA + Glycerol 3-phosphate => Coenzyme A + LPA(20:0/0:0); enzyme: Glycerol-3-phosphate acyltransferase 1, mitochondrial (GPAM)
3. Eicosanoyl-CoA + LPA(20:0/0:0) => Coenzyme A + PA(20:0/20:0); enzyme: 1-acyl-sn-glycerol-3-phosphate acyltransferase alpha (AGPAT1)
4. Water + PA(20:0/20:0) => DG(20:0/20:0/0:0) + Phosphate; enzyme: Phosphatidate phosphatase LPIN1 (LPIN1)
5. Isotetracosanoyl-CoA + DG(20:0/20:0/0:0) => Coenzyme A + TG(20:0/20:0/i-24:0); enzyme: Diacylglycerol O-acyltransferase 1 (DGAT1)

Linked pathways
Glycolysis via Dihydroxyacetone phosphate

Proteins
Glycerol-3-phosphate acyltransferase 1, mitochondrial (GPAM, Q9HCL2); Glycerol-3-phosphate dehydrogenase [NAD(+)], cytoplasmic (GPD1, P21695); 1-acyl-sn-glycerol-3-phosphate acyltransferase alpha (AGPAT1, Q99943); Diacylglycerol O-acyltransferase 1 (DGAT1, O75907); Phosphatidate phosphatase LPIN1 (LPIN1, Q14693)

Metabolites
Coenzyme A; DG(20:0/20:0/0:0); Dihydroxyacetone phosphate; Eicosanoyl-CoA; Glycerol 3-phosphate; Hydrogen Ion; Isotetracosanoyl-CoA; LPA(20:0/0:0); NAD; NADH; PA(20:0/20:0); Phosphate; TG(20:0/20:0/i-24:0); Water

References
PMID 18238778, PMID 21873652, PMID 16214399, PMID 8944226, PMID 24549054, PMID 7772607, PMID 14702039, PMID 17974005

Pathway: De Novo Triacylglycerol Biosynthesis TG(20:0/20:0/i-24:0) (SMP0033795, PW034697)